Path2Models BMID000000140529: Lysine biosynthesis
Organism: Nitrosomonas sp. AL212
17 reactions and 26 genes.
The model assigns no subsystems; reactions are grouped by the KEGG pathway of their KEGG reaction, so a group may be only a fragment of its pathway. Arrows are two-way because the pipeline did not curate directions.

reaction | equation | compartment | EC | gene rule | PMID
ATP:L-aspartate 4-phosphotransferase | ATP + L-aspartate(1-) <-> 4-phosphonato-L-aspartic acid(2-) + ADP | intracellular | 2.7.2.4 | NAL212_1513 or MetaCyc_GHZ8_1371_MONOMER | -
L-Aspartate-4-semialdehyde:NADP+ oxidoreductase (phosphorylating) | H(+) + 4-phosphonato-L-aspartic acid(2-) + NADPH <-> L-aspartate 4-semialdehyde + NADP(+) + phosphate | intracellular | 1.2.1.11 | NAL212_0974 or MetaCyc_GHZ8_822_MONOMER | -
L-Homoserine:NAD+ oxidoreductase | H(+) + NADH(2-) + L-aspartate 4-semialdehyde <-> L-homoserine zwitterion + NAD(+) | intracellular | 1.1.1.3 | NAL212_1612 | -
L-homoserine:NADP+ oxidoreductase | H(+) + L-aspartate 4-semialdehyde + NADPH <-> L-homoserine zwitterion + NADP(+) | intracellular | 1.1.1.3 | NAL212_1612 or MetaCyc_GHZ8_1470_MONOMER | -
2,3,4,5-Tetrahydrodipicolinate:NADP+ oxidoreductase | H(+) + NADPH + (S)-2,3-dihydrodipicolinate <-> (S)-2,3,4,5-tetrahydrodipicolinate(2-) + NADP(+) | intracellular | 1.3.1.26 | NAL212_2825 | -
2,3,4,5-Tetrahydrodipicolinate:NAD+ oxidoreductase | H(+) + NADH(2-) + (S)-2,3-dihydrodipicolinate <-> (S)-2,3,4,5-tetrahydrodipicolinate(2-) + NAD(+) | intracellular | 1.3.1.26 | NAL212_2825 | -
Succinyl-CoA:2,3,4,5-tetrahydropyridine-2,6-dicarboxylate N-succinyltransferase | H2O + (S)-2,3,4,5-tetrahydrodipicolinate(2-) + succinyl-CoA(5-) <-> CoA + L-2-succinylamino-6-oxoheptanedioate(3-) | intracellular | 2.3.1.117 | NAL212_2006 | -
N-Succinyl-L-2,6-diaminoheptanedioate:2-oxoglutarate amino-transferase | L-2-succinylamino-6-oxoheptanedioate(3-) + L-glutamate <-> N-(3-carboxylatopropionyl)-LL-2,6-diaminopimelate(2-) + 2-oxoglutarate | intracellular | 2.6.1.17 | NAL212_2005 or MetaCyc_GHZ8_1867_MONOMER | -
LL-2,6-diaminoheptanedioate:2-oxoglutarate aminotransferase | H(+) + H2O + (S)-2,3,4,5-tetrahydrodipicolinate(2-) + L-glutamate <-> 2-oxoglutarate + (2S,6S)-2,6-diaminopimelic acid dizwitterion | intracellular | 2.6.1.83 | MetaCyc_GHZ8_1867_MONOMER | -
N-Succinyl-LL-2,6-diaminoheptanedioate amidohydrolase | succinate(2-) + (2S,6S)-2,6-diaminopimelic acid dizwitterion <-> N-(3-carboxylatopropionyl)-LL-2,6-diaminopimelate(2-) + H2O | intracellular | 3.5.1.18 | NAL212_2292 or MetaCyc_GHZ8_2161_MONOMER | -
LL-2,6-Diaminoheptanedioate 2-epimerase | (2S,6S)-2,6-diaminopimelic acid dizwitterion <-> meso-2,6-diaminopimelic acid dizwitterion | intracellular | 5.1.1.7 | NAL212_2297 or MetaCyc_GHZ8_1197_MONOMER or MetaCyc_GHZ8_2166_MONOMER | -
meso-2,6-diaminoheptanedioate carboxy-lyase (L-lysine-forming) | H(+) + meso-2,6-diaminopimelic acid dizwitterion <-> CO(2) + L-lysinium(1+) | intracellular | 4.1.1.20 | NAL212_0936 or NAL212_2367 or MetaCyc_GHZ8_784_MONOMER or MetaCyc_GHZ8_2236_MONOMER | -
UDP-N-acetylmuramoyl-L-alanyl-D-glutamate:(L)-meso-2,6-diaminoheptanedioate gamma-ligase (ADP-forming) | H(+) + UDP-N-acetylmuramoyl-L-alanyl-D-gamma-glutamyl-meso-2,6-diaminoheptanedioate(4-) + ADP + phosphate <-> ATP + meso-2,6-diaminopimelic acid dizwitterion + UDP-N-acetylmuramoyl-L-alanyl-D-glutamate(4-) | intracellular | 6.3.2.13 | NAL212_0233 or MetaCyc_GHZ8_69_MONOMER | -
R04336 | H(+) + H2O + (S)-2,3,4,5-tetrahydrodipicolinate(2-) <-> (S)-2-amino-6-oxopimelate | intracellular | 3.5.99.- | - | -
L-aspartate-4-semialdehyde hydro-lyase [adding pyruvate and cyclizing; (2S,4S)-4-hydroxy-2,3,4,5-tetrahydrodipicolinate-forming] | pyruvate + L-aspartate 4-semialdehyde <-> H(+) + H2O + (4S)-4-hydroxy-2,3,4,5-tetrahydro-(2S)-dipicolinate | intracellular | 4.3.3.-, 4.3.3.7 | NAL212_2097 or MetaCyc_GHZ8_1959_MONOMER | -
UDP-N-acetylmuramoyl-L-alanyl-D-glutamyl-meso-2,6-diaminoheptanedioate:D-alanyl-D-alanine ligase(ADP-forming) | H(+) + UDP-N-acetylmuramoyl-L-alanyl-D-glutamyl-6-carboxy-L-lysyl-D-alanyl-D-alanine + ADP + phosphate <-> UDP-N-acetylmuramoyl-L-alanyl-D-gamma-glutamyl-meso-2,6-diaminoheptanedioate(4-) + ATP + D-alanyl-D-alanine | intracellular | 6.3.2.10, 6.3.2.15 | NAL212_0234 or MetaCyc_GHZ8_70_MONOMER | -
2-Hydroxybutane-1,2,4-tricarboxylate hydro-lyase | H2O + but-1-ene-1,2,4-tricarboxylate <-> (2R)-homocitrate | intracellular | 4.2.1.114, 4.2.1.36, 4.2.1.79 | NAL212_2041 | -

Genes: NAL212_1513, MetaCyc_GHZ8_1371_MONOMER, NAL212_0974, MetaCyc_GHZ8_822_MONOMER, NAL212_1612, MetaCyc_GHZ8_1470_MONOMER, NAL212_0234, MetaCyc_GHZ8_70_MONOMER, NAL212_2097, MetaCyc_GHZ8_1959_MONOMER, NAL212_2825, NAL212_2006, NAL212_2005, MetaCyc_GHZ8_1867_MONOMER, NAL212_2292, MetaCyc_GHZ8_2161_MONOMER, NAL212_2297, MetaCyc_GHZ8_1197_MONOMER, MetaCyc_GHZ8_2166_MONOMER, NAL212_0936, NAL212_2367, MetaCyc_GHZ8_784_MONOMER, MetaCyc_GHZ8_2236_MONOMER, NAL212_0233, MetaCyc_GHZ8_69_MONOMER, NAL212_2041